# Biosynthesis of secondary metabolites - Fusarium pseudograminearum (part 1 of 3)
KEGG pathway fpu01110
Organism: Fusarium pseudograminearum (Eukaryotes > Fungi > Ascomycetes > Sordariomycetes)
Genes are placed on KEGG's reference pathway by orthology. The organism may not use every step.
Class: Pathway map

[Ergocalciferol biosynthesis, FPP => ergosterol/ergocalciferol (module M00102, complete in this genome)]
1) trans,trans-Farnesyl diphosphate <=> Presqualene diphosphate. 2 trans,trans-Farnesyl diphosphate <=> Diphosphate + Presqualene diphosphate (R00702, EC 2.5.1.21). Catalysed by farnesyl-diphosphate farnesyltransferase: FPSE_05092.
2) Presqualene diphosphate <=> Squalene. Presqualene diphosphate + NADPH + H+ <=> Diphosphate + Squalene + NADP+ (R02872, EC 2.5.1.21). Catalysed by farnesyl-diphosphate farnesyltransferase: FPSE_05092.
3) Squalene <=> (S)-2,3-Epoxysqualene. Squalene + Oxygen + [Reduced NADPH---hemoprotein reductase] <=> (S)-2,3-Epoxysqualene + [Oxidized NADPH---hemoprotein reductase] + H2O (R02874, EC 1.14.14.17). Catalysed by squalene monooxygenase: FPSE_02575.
4) (S)-2,3-Epoxysqualene <=> Lanosterol (R03199, EC 5.4.99.7). Catalysed by lanosterol synthase: FPSE_03029.
5) Lanosterol <=> 4,4-Dimethyl-5alpha-cholesta-8,14,24-trien-3beta-ol. Lanosterol + 3 [Reduced NADPH---hemoprotein reductase] + 3 Oxygen <=> 4,4-Dimethyl-5alpha-cholesta-8,14,24-trien-3beta-ol + Formate + 3 [Oxidized NADPH---hemoprotein reductase] + 4 H2O (R05640, EC 1.14.14.154). Catalysed by sterol 14alpha-demethylase: FPSE_00109, FPSE_01496, FPSE_02459.
6) 4,4-Dimethyl-5alpha-cholesta-8,14,24-trien-3beta-ol <=> 14-Demethyllanosterol. 14-Demethyllanosterol + NADP+ <=> 4,4-Dimethyl-5alpha-cholesta-8,14,24-trien-3beta-ol + NADPH + H+ (R05639, EC 1.3.1.70). Catalysed by Delta14-sterol reductase: FPSE_01648, FPSE_03777.
7) 14-Demethyllanosterol <=> 4alpha-Methylzymosterol-4-carboxylate. 14-Demethyllanosterol + 6 Ferrocytochrome b5 + 3 Oxygen + 6 H+ <=> 4alpha-Methylzymosterol-4-carboxylate + 6 Ferricytochrome b5 + 4 H2O (R07509, EC 1.14.18.9). Catalysed by methylsterol monooxygenase: FPSE_10346.
8) 4alpha-Methylzymosterol-4-carboxylate <=> 3-Keto-4-methylzymosterol. 4alpha-Methylzymosterol-4-carboxylate + NADP+ <=> 3-Keto-4-methylzymosterol + NADPH + H+ + CO2 (R07494, EC 1.1.1.170). Catalysed by sterol-4alpha-carboxylate 3-dehydrogenase (decarboxylating): FPSE_01810.
9) 3-Keto-4-methylzymosterol <=> 4alpha-Methylzymosterol. 3-Keto-4-methylzymosterol + NADPH + H+ <=> 4alpha-Methylzymosterol + NADP+ (R07495, EC 1.1.1.270). Catalysed by 3-keto steroid reductase: FPSE_10479.
10) 4alpha-Methylzymosterol <=> 4alpha-Carboxy-5alpha-cholesta-8,24-dien-3beta-ol. 4alpha-Methylzymosterol + 6 Ferrocytochrome b5 + 3 Oxygen + 6 H+ <=> 4alpha-Carboxy-5alpha-cholesta-8,24-dien-3beta-ol + 6 Ferricytochrome b5 + 4 H2O (R12403, EC 1.14.18.9). Catalysed by methylsterol monooxygenase: FPSE_10346.
11) 4alpha-Carboxy-5alpha-cholesta-8,24-dien-3beta-ol <=> Zymosterone. 4alpha-Carboxy-5alpha-cholesta-8,24-dien-3beta-ol + NADP+ <=> Zymosterone + NADPH + H+ + CO2 (R12404, EC 1.1.1.170). Catalysed by sterol-4alpha-carboxylate 3-dehydrogenase (decarboxylating): FPSE_01810.
12) Zymosterone <=> Zymosterol. Zymosterone + NADPH + H+ <=> Zymosterol + NADP+ (R12405, EC 1.1.1.270). Catalysed by 3-keto steroid reductase: FPSE_10479.
13) Zymosterol <=> Fecosterol. S-Adenosyl-L-methionine + Zymosterol <=> S-Adenosyl-L-homocysteine + Fecosterol (R04427, EC 2.1.1.41). Catalysed by sterol 24-C-methyltransferase: FPSE_05610, FPSE_08317.
14) Fecosterol <=> Episterol (R07497). Catalysed by C-8 sterol isomerase: FPSE_12229.
15) Episterol <=> 5-Dehydroepisterol. Episterol + 2 Ferrocytochrome b5 + Oxygen + 2 H+ <=> 5-Dehydroepisterol + 2 Ferricytochrome b5 + 2 H2O (R07491, EC 1.14.19.20). Catalysed by Delta7-sterol 5-desaturase: FPSE_08622, FPSE_12291.
16) 5-Dehydroepisterol <=> Ergosta-5,7,22,24(28)-tetraen-3beta-ol. 5-Dehydroepisterol + NADPH + H+ + Oxygen <=> Ergosta-5,7,22,24(28)-tetraen-3beta-ol + NADP+ + 2 H2O (R07506, EC 1.14.19.41). Catalysed by sterol 22-desaturase: FPSE_01847, FPSE_09181.
17) Ergosta-5,7,22,24(28)-tetraen-3beta-ol <=> Ergosterol. Ergosterol + NADP+ <=> Ergosta-5,7,22,24(28)-tetraen-3beta-ol + NADPH + H+ (R05641, EC 1.3.1.71). Catalysed by Delta24(24(1))-sterol reductase: FPSE_03901.
18) Ergosterol => Vitamin D2. Ergosterol + hn <=> Vitamin D2 (R03677). Non-enzymatic.

[Valine/isoleucine biosynthesis, pyruvate => valine / 2-oxobutanoate => isoleucine (module M00019, complete in this genome)]
1) Pyruvate <=> (S)-2-Acetolactate. (S)-2-Acetolactate + CO2 <=> 2 Pyruvate (R00226, EC 2.2.1.6). Catalysed by acetolactate synthase I/II/III large subunit: FPSE_09041; acetolactate synthase I/III small subunit: FPSE_00996.
2) (S)-2-Acetolactate <=> 3-Hydroxy-3-methyl-2-oxobutanoic acid (R05071, EC 1.1.1.86). Catalysed by ketol-acid reductoisomerase: FPSE_02610.
3) 3-Hydroxy-3-methyl-2-oxobutanoic acid <=> (R)-2,3-Dihydroxy-3-methylbutanoate. (R)-2,3-Dihydroxy-3-methylbutanoate + NADP+ <=> 3-Hydroxy-3-methyl-2-oxobutanoic acid + NADPH + H+ (R04440, EC 1.1.1.86). Catalysed by ketol-acid reductoisomerase: FPSE_02610.
  Alternative to steps 2-3: (S)-2-Acetolactate => (R)-2,3-Dihydroxy-3-methylbutanoate. (R)-2,3-Dihydroxy-3-methylbutanoate + NADP+ <=> (S)-2-Acetolactate + NADPH + H+ (R04439, EC 1.1.1.86). Catalysed by ketol-acid reductoisomerase: FPSE_02610.
4) (R)-2,3-Dihydroxy-3-methylbutanoate <=> 3-Methyl-2-oxobutanoic acid. (R)-2,3-Dihydroxy-3-methylbutanoate <=> 3-Methyl-2-oxobutanoic acid + H2O (R04441, EC 4.2.1.9). Catalysed by dihydroxy-acid dehydratase: FPSE_05147, FPSE_06490.
5) 3-Methyl-2-oxobutanoic acid <=> L-Valine. L-Valine + 2-Oxoglutarate <=> 3-Methyl-2-oxobutanoic acid + L-Glutamate (R01214, EC 2.6.1.42). Catalysed by branched-chain amino acid aminotransferase: FPSE_06298, FPSE_07804, FPSE_07820, FPSE_10075, FPSE_10736, FPSE_10806.
6) New starting compound: 2-Oxobutanoate <=> (S)-2-Aceto-2-hydroxybutanoate. Pyruvate + 2-Oxobutanoate <=> (S)-2-Aceto-2-hydroxybutanoate + CO2 (R08648, EC 2.2.1.6). Catalysed by acetolactate synthase I/II/III large subunit: FPSE_09041; acetolactate synthase I/III small subunit: FPSE_00996.
7) (S)-2-Aceto-2-hydroxybutanoate <=> (R)-3-Hydroxy-3-methyl-2-oxopentanoate (R05069, EC 1.1.1.86). Catalysed by ketol-acid reductoisomerase: FPSE_02610.
8) (R)-3-Hydroxy-3-methyl-2-oxopentanoate <=> (R)-2,3-Dihydroxy-3-methylpentanoate. (R)-2,3-Dihydroxy-3-methylpentanoate + NADP+ <=> (R)-3-Hydroxy-3-methyl-2-oxopentanoate + NADPH + H+ (R05068, EC 1.1.1.86). Catalysed by ketol-acid reductoisomerase: FPSE_02610.
9) (R)-2,3-Dihydroxy-3-methylpentanoate <=> (S)-3-Methyl-2-oxopentanoic acid. (R)-2,3-Dihydroxy-3-methylpentanoate <=> (S)-3-Methyl-2-oxopentanoic acid + H2O (R05070, EC 4.2.1.9). Catalysed by dihydroxy-acid dehydratase: FPSE_05147, FPSE_06490.
10) (S)-3-Methyl-2-oxopentanoic acid <=> L-Isoleucine. L-Isoleucine + 2-Oxoglutarate <=> (S)-3-Methyl-2-oxopentanoic acid + L-Glutamate (R02199, EC 2.6.1.42). Catalysed by branched-chain amino acid aminotransferase: FPSE_06298, FPSE_07804, FPSE_07820, FPSE_10075, FPSE_10736, FPSE_10806.

[Histidine biosynthesis, PRPP => histidine (module M00026, complete in this genome)]
1) 5-Phospho-alpha-D-ribose 1-diphosphate <=> 1-(5-Phospho-D-ribosyl)-ATP. 1-(5-Phospho-D-ribosyl)-ATP + Diphosphate <=> ATP + 5-Phospho-alpha-D-ribose 1-diphosphate (R01071, EC 2.4.2.17). Catalysed by ATP phosphoribosyltransferase: FPSE_11533.
2) 1-(5-Phospho-D-ribosyl)-ATP <=> Phosphoribosyl-AMP. 1-(5-Phospho-D-ribosyl)-ATP + H2O <=> Phosphoribosyl-AMP + Diphosphate (R04035, EC 3.6.1.31). Catalysed by phosphoribosyl-ATP pyrophosphohydrolase / phosphoribosyl-AMP cyclohydrolase / histidinol dehydrogenase: FPSE_11642.
3) Phosphoribosyl-AMP <=> 5-(5-Phospho-D-ribosylaminoformimino)-1-(5-phosphoribosyl)-imidazole-4-carboxamide. Phosphoribosyl-AMP + H2O <=> 5-(5-Phospho-D-ribosylaminoformimino)-1-(5-phosphoribosyl)-imidazole-4-carboxamide (R04037, EC 3.5.4.19). Catalysed by phosphoribosyl-ATP pyrophosphohydrolase / phosphoribosyl-AMP cyclohydrolase / histidinol dehydrogenase: FPSE_11642.
4) 5-(5-Phospho-D-ribosylaminoformimino)-1-(5-phosphoribosyl)-imidazole-4-carboxamide <=> N-(5'-Phospho-D-1'-ribulosylformimino)-5-amino-1-(5''-phospho-D-ribosyl)-4-imidazolecarboxamide (R04640, EC 5.3.1.16). Catalysed by phosphoribosylformimino-5-aminoimidazole carboxamide ribotide isomerase: FPSE_12227.
5) N-(5'-Phospho-D-1'-ribulosylformimino)-5-amino-1-(5''-phospho-D-ribosyl)-4-imidazolecarboxamide <=> D-erythro-1-(Imidazol-4-yl)glycerol 3-phosphate. N-(5'-Phospho-D-1'-ribulosylformimino)-5-amino-1-(5''-phospho-D-ribosyl)-4-imidazolecarboxamide + L-Glutamine <=> D-erythro-1-(Imidazol-4-yl)glycerol 3-phosphate + 1-(5'-Phosphoribosyl)-5-amino-4-imidazolecarboxamide + L-Glutamate (R04558, EC 4.3.2.10). Catalysed by imidazole glycerol-phosphate synthase: FPSE_03883.
6) D-erythro-1-(Imidazol-4-yl)glycerol 3-phosphate <=> 3-(Imidazol-4-yl)-2-oxopropyl phosphate. D-erythro-1-(Imidazol-4-yl)glycerol 3-phosphate <=> 3-(Imidazol-4-yl)-2-oxopropyl phosphate + H2O (R03457, EC 4.2.1.19). Catalysed by imidazoleglycerol-phosphate dehydratase: FPSE_04249.
7) 3-(Imidazol-4-yl)-2-oxopropyl phosphate <=> L-Histidinol phosphate. L-Histidinol phosphate + 2-Oxoglutarate <=> 3-(Imidazol-4-yl)-2-oxopropyl phosphate + L-Glutamate (R03243, EC 2.6.1.9). Catalysed by histidinol-phosphate aminotransferase: FPSE_05928.
8) L-Histidinol phosphate <=> L-Histidinol. L-Histidinol phosphate + H2O <=> L-Histidinol + Orthophosphate (R03013, EC 3.1.3.15). Catalysed by histidinol-phosphatase (PHP family): FPSE_06228.
9) L-Histidinol <=> L-Histidinal. L-Histidinol + NAD+ <=> L-Histidinal + NADH + H+ (R03012, EC 1.1.1.23). Catalysed by phosphoribosyl-ATP pyrophosphohydrolase / phosphoribosyl-AMP cyclohydrolase / histidinol dehydrogenase: FPSE_11642.
10) L-Histidinal <=> L-Histidine. L-Histidinal + H2O + NAD+ <=> L-Histidine + NADH + H+ (R01163, EC 1.1.1.23). Catalysed by phosphoribosyl-ATP pyrophosphohydrolase / phosphoribosyl-AMP cyclohydrolase / histidinol dehydrogenase: FPSE_11642.

[Heme biosynthesis, animals and fungi, glycine => heme (module M00868, complete in this genome)]
1) Glycine <=> 5-Aminolevulinate. Succinyl-CoA + Glycine <=> 5-Aminolevulinate + CoA + CO2 (R00830, EC 2.3.1.37). Catalysed by 5-aminolevulinate synthase: FPSE_01114.
2) 5-Aminolevulinate <=> Porphobilinogen. 2 5-Aminolevulinate <=> Porphobilinogen + 2 H2O (R00036, EC 4.2.1.24). Catalysed by porphobilinogen synthase: FPSE_00477.
3) Porphobilinogen <=> Hydroxymethylbilane. 4 Porphobilinogen + H2O <=> Hydroxymethylbilane + 4 Ammonia (R00084, EC 2.5.1.61). Catalysed by hydroxymethylbilane synthase: FPSE_07126.
4) Hydroxymethylbilane <=> Uroporphyrinogen III. Hydroxymethylbilane <=> Uroporphyrinogen III + H2O (R03165, EC 4.2.1.75). Catalysed by uroporphyrinogen-III synthase: FPSE_05831.
5) Uroporphyrinogen III <=> Coproporphyrinogen III. Uroporphyrinogen III <=> Coproporphyrinogen III + 4 CO2 (R03197, EC 4.1.1.37). Catalysed by uroporphyrinogen decarboxylase: FPSE_11529.
6) Coproporphyrinogen III <=> Protoporphyrinogen IX. Coproporphyrinogen III + Oxygen <=> Protoporphyrinogen IX + 2 CO2 + 2 H2O (R03220, EC 1.3.3.3). Catalysed by coproporphyrinogen III oxidase: FPSE_01312.
7) Protoporphyrinogen IX <=> Protoporphyrin. Protoporphyrinogen IX + 3 Oxygen <=> Protoporphyrin + 3 Hydrogen peroxide (R03222, EC 1.3.3.4). Catalysed by protoporphyrinogen/coproporphyrinogen III oxidase: FPSE_11592.
8) Protoporphyrin <=> Heme. Protoporphyrin + Fe2+ <=> Heme + 2 H+ (R00310, EC 4.98.1.1). Catalysed by protoporphyrin/coproporphyrin ferrochelatase: FPSE_07174.

[Shikimate pathway, phosphoenolpyruvate + erythrose-4P => chorismate (module M00022, complete in this genome)]
1) Phosphoenolpyruvate + D-Erythrose 4-phosphate <=> 2-Dehydro-3-deoxy-D-arabino-heptonate 7-phosphate. Phosphoenolpyruvate + D-Erythrose 4-phosphate + H2O <=> 2-Dehydro-3-deoxy-D-arabino-heptonate 7-phosphate + Orthophosphate (R01826, EC 2.5.1.54). Catalysed by 3-deoxy-7-phosphoheptulonate synthase: FPSE_02005, FPSE_04991, FPSE_09468.
2) 2-Dehydro-3-deoxy-D-arabino-heptonate 7-phosphate <=> 3-Dehydroquinate. 2-Dehydro-3-deoxy-D-arabino-heptonate 7-phosphate <=> 3-Dehydroquinate + Orthophosphate (R03083, EC 4.2.3.4). Catalysed by 3-dehydroquinate synthase: FPSE_08031; pentafunctional AROM polypeptide: FPSE_04808.
3) 3-Dehydroquinate <=> 3-Dehydroshikimate. 3-Dehydroquinate <=> 3-Dehydroshikimate + H2O (R03084, EC 4.2.1.10). Catalysed by 3-dehydroquinate dehydratase I: FPSE_04540; 3-dehydroquinate dehydratase II: FPSE_06305; pentafunctional AROM polypeptide: FPSE_04808.
4) 3-Dehydroshikimate <=> Shikimate. Shikimate + NADP+ <=> 3-Dehydroshikimate + NADPH + H+ (R02413, EC 1.1.1.25). Catalysed by pentafunctional AROM polypeptide: FPSE_04808.
5) Shikimate <=> Shikimate 3-phosphate. ATP + Shikimate <=> ADP + Shikimate 3-phosphate (R02412, EC 2.7.1.71). Catalysed by pentafunctional AROM polypeptide: FPSE_04808.
6) Shikimate 3-phosphate <=> 5-O-(1-Carboxyvinyl)-3-phosphoshikimate. Phosphoenolpyruvate + Shikimate 3-phosphate <=> Orthophosphate + 5-O-(1-Carboxyvinyl)-3-phosphoshikimate (R03460, EC 2.5.1.19). Catalysed by pentafunctional AROM polypeptide: FPSE_04808.
7) 5-O-(1-Carboxyvinyl)-3-phosphoshikimate <=> Chorismate. 5-O-(1-Carboxyvinyl)-3-phosphoshikimate <=> Chorismate + Orthophosphate (R01714, EC 4.2.3.5). Catalysed by chorismate synthase: FPSE_07454.

[C5 isoprenoid biosynthesis, mevalonate pathway (module M00095, complete in this genome)]
1) Acetyl-CoA <=> Acetoacetyl-CoA. 2 Acetyl-CoA <=> CoA + Acetoacetyl-CoA (R00238, EC 2.3.1.16, 2.3.1.9). Catalysed by acetyl-CoA C-acetyltransferase: FPSE_09719, FPSE_11308; acetyl-CoA acyltransferase 1: FPSE_08745, FPSE_09520, FPSE_10745.
2) Acetoacetyl-CoA + Acetyl-CoA <=> (S)-3-Hydroxy-3-methylglutaryl-CoA. (S)-3-Hydroxy-3-methylglutaryl-CoA + CoA <=> Acetyl-CoA + H2O + Acetoacetyl-CoA (R01978, EC 2.3.3.10). Catalysed by hydroxymethylglutaryl-CoA synthase: FPSE_09658.
3) (S)-3-Hydroxy-3-methylglutaryl-CoA <=> (R)-Mevalonate. (R)-Mevalonate + CoA + 2 NADP+ <=> (S)-3-Hydroxy-3-methylglutaryl-CoA + 2 NADPH + 2 H+ (R02082, EC 1.1.1.34). Catalysed by hydroxymethylglutaryl-CoA reductase (NADPH): HMR1 (FPSE_03466).
4) (R)-Mevalonate <=> (R)-5-Phosphomevalonate. ATP + (R)-Mevalonate <=> ADP + (R)-5-Phosphomevalonate (R02245, EC 2.7.1.36). Catalysed by mevalonate kinase: FPSE_03067.
5) (R)-5-Phosphomevalonate <=> (R)-5-Diphosphomevalonate. ATP + (R)-5-Phosphomevalonate <=> ADP + (R)-5-Diphosphomevalonate (R03245, EC 2.7.4.2). Catalysed by phosphomevalonate kinase: FPSE_02270.
6) (R)-5-Diphosphomevalonate <=> Isopentenyl diphosphate. ATP + (R)-5-Diphosphomevalonate <=> ADP + Orthophosphate + Isopentenyl diphosphate + CO2 (R01121, EC 4.1.1.33). Catalysed by diphosphomevalonate decarboxylase: FPSE_07437.
7) Isopentenyl diphosphate <=> Dimethylallyl diphosphate (R01123, EC 5.3.3.2). Catalysed by isopentenyl-diphosphate Delta-isomerase: FPSE_04330.

[Tryptophan biosynthesis, chorismate => tryptophan (module M00023, complete in this genome)]
1) Chorismate <=> Anthranilate. Chorismate + Ammonia <=> Anthranilate + Pyruvate + H2O (R00985, EC 4.1.3.27). Catalysed by anthranilate synthase component I: FPSE_01733; anthranilate synthase / indole-3-glycerol phosphate synthase / phosphoribosylanthranilate isomerase: FPSE_06132. Alternatively: Chorismate + L-Glutamine <=> Anthranilate + Pyruvate + L-Glutamate (R00986, EC 4.1.3.27). Catalysed by anthranilate synthase component I: FPSE_01733; anthranilate synthase / indole-3-glycerol phosphate synthase / phosphoribosylanthranilate isomerase: FPSE_06132.
2) Anthranilate <=> N-(5-Phospho-D-ribosyl)anthranilate. N-(5-Phospho-D-ribosyl)anthranilate + Diphosphate <=> Anthranilate + 5-Phospho-alpha-D-ribose 1-diphosphate (R01073, EC 2.4.2.18). Catalysed by anthranilate phosphoribosyltransferase: FPSE_04605.
3) N-(5-Phospho-D-ribosyl)anthranilate <=> 1-(2-Carboxyphenylamino)-1-deoxy-D-ribulose 5-phosphate (R03509, EC 5.3.1.24). Catalysed by anthranilate synthase / indole-3-glycerol phosphate synthase / phosphoribosylanthranilate isomerase: FPSE_06132.
4) 1-(2-Carboxyphenylamino)-1-deoxy-D-ribulose 5-phosphate <=> Indoleglycerol phosphate. 1-(2-Carboxyphenylamino)-1-deoxy-D-ribulose 5-phosphate <=> Indoleglycerol phosphate + CO2 + H2O (R03508, EC 4.1.1.48). Catalysed by anthranilate synthase / indole-3-glycerol phosphate synthase / phosphoribosylanthranilate isomerase: FPSE_06132.
5) Indoleglycerol phosphate <=> L-Tryptophan. L-Serine + Indoleglycerol phosphate <=> L-Tryptophan + D-Glyceraldehyde 3-phosphate + H2O (R02722, EC 4.2.1.20). Catalysed by tryptophan synthase: FPSE_01316; tryptophan synthase beta chain: FPSE_06373.

[Glyoxylate cycle (module M00012, complete in this genome)]
1) Acetyl-CoA + Oxaloacetate <=> Citrate. Citrate + CoA <=> Acetyl-CoA + H2O + Oxaloacetate (R00351, EC 2.3.3.1, 2.3.3.5). Catalysed by citrate synthase: FPSE_03769, FPSE_08532; 2-methylcitrate synthase: FPSE_06918.
2) Citrate <=> cis-Aconitate. Citrate <=> cis-Aconitate + H2O (R01325, EC 4.2.1.3). Catalysed by aconitate hydratase: FPSE_08812, FPSE_12266.
3) cis-Aconitate <=> Isocitrate. Isocitrate <=> cis-Aconitate + H2O (R01900, EC 4.2.1.3). Catalysed by aconitate hydratase: FPSE_08812, FPSE_12266.
4) Isocitrate <=> Glyoxylate. Isocitrate <=> Succinate + Glyoxylate (R00479, EC 4.1.3.1). Catalysed by isocitrate/methylisocitrate lyase: FPSE_01422, FPSE_06919.
5) Acetyl-CoA + Glyoxylate <=> (S)-Malate. (S)-Malate + CoA <=> Acetyl-CoA + H2O + Glyoxylate (R00472, EC 2.3.3.9). Catalysed by malate synthase: FPSE_11725.
6) (S)-Malate <=> Oxaloacetate. (S)-Malate + NAD+ <=> Oxaloacetate + NADH + H+ (R00342, EC 1.1.1.37). Catalysed by malate dehydrogenase: FPSE_01945, FPSE_08625.

[Threonine biosynthesis, aspartate => homoserine => threonine (module M00018, complete in this genome)]
1) L-Aspartate <=> 4-Phospho-L-aspartate. ATP + L-Aspartate <=> ADP + 4-Phospho-L-aspartate (R00480, EC 2.7.2.4). Catalysed by aspartate kinase: FPSE_09384.
2) 4-Phospho-L-aspartate <=> L-Aspartate 4-semialdehyde. L-Aspartate 4-semialdehyde + Orthophosphate + NADP+ <=> 4-Phospho-L-aspartate + NADPH + H+ (R02291, EC 1.2.1.11). Catalysed by aspartate-semialdehyde dehydrogenase: FPSE_05758.
3) L-Aspartate 4-semialdehyde <=> L-Homoserine. L-Homoserine + NAD+ <=> L-Aspartate 4-semialdehyde + NADH + H+ (R01773, EC 1.1.1.3). Catalysed by homoserine dehydrogenase: FPSE_09679. Alternatively: L-Homoserine + NADP+ <=> L-Aspartate 4-semialdehyde + NADPH + H+ (R01775, EC 1.1.1.3). Catalysed by homoserine dehydrogenase: FPSE_09679.
4) L-Homoserine <=> O-Phospho-L-homoserine. ATP + L-Homoserine <=> ADP + O-Phospho-L-homoserine (R01771, EC 2.7.1.39). Catalysed by homoserine kinase: FPSE_03662.
5) O-Phospho-L-homoserine <=> L-Threonine. O-Phospho-L-homoserine + H2O <=> L-Threonine + Orthophosphate (R01466, EC 4.2.3.1). Catalysed by threonine synthase: FPSE_06318.

[Lycopene biosynthesis, geranylgeranyl-PP => lycopene (module M00097, complete in this genome)]
1) Geranylgeranyl diphosphate <=> Prephytoene diphosphate. 2 Geranylgeranyl diphosphate <=> Diphosphate + Prephytoene diphosphate (R02065, EC 2.5.1.32). Catalysed by 15-cis-phytoene synthase / lycopene beta-cyclase: FPSE_02160.
2) Prephytoene diphosphate <=> 15-cis-Phytoene. Prephytoene diphosphate <=> Diphosphate + 15-cis-Phytoene (R04218, EC 2.5.1.32). Catalysed by 15-cis-phytoene synthase / lycopene beta-cyclase: FPSE_02160.
3) 15-cis-Phytoene <=> 15,9'-dicis-Phytofluene. Reaction R09653. No gene is listed for this step.
4) 15,9'-dicis-Phytofluene <=> 9,15,9'-tricis-zeta-Carotene. Reaction R09654. No gene is listed for this step.
5) 9,15,9'-tricis-zeta-Carotene <=> 9,9'-dicis-zeta-Carotene. Reaction R09655. No gene is listed for this step.
6) 9,9'-dicis-zeta-Carotene <=> 7,9,9'-tricis-Neurosporene. Reaction R09656. No gene is listed for this step.
7) 7,9,9'-tricis-Neurosporene <=> 7,9,7',9'-tetracis-Lycopene. Reaction R09658. No gene is listed for this step.
8) 7,9,7',9'-tetracis-Lycopene <=> Lycopene. Reaction R07512. No gene is listed for this step.
9) From the product of step 2: 15-cis-Phytoene <=> all-trans-Phytofluene. 15-cis-Phytoene + Acceptor <=> all-trans-Phytofluene + Reduced acceptor (R09692, EC 1.3.99.30). Catalysed by phytoene desaturase (3,4-didehydrolycopene-forming): FPSE_02161.
10) all-trans-Phytofluene <=> all-trans-zeta-Carotene. all-trans-Phytofluene + Acceptor <=> all-trans-zeta-Carotene + Reduced acceptor (R04787, EC 1.3.99.30). Catalysed by phytoene desaturase (3,4-didehydrolycopene-forming): FPSE_02161.
11) all-trans-zeta-Carotene <=> all-trans-Neurosporene. all-trans-zeta-Carotene + Reduced acceptor + Oxygen <=> all-trans-Neurosporene + 2 H2O + Acceptor (R04798, EC 1.3.99.30). Catalysed by phytoene desaturase (3,4-didehydrolycopene-forming): FPSE_02161.
12) all-trans-Neurosporene <=> Lycopene. all-trans-Neurosporene + Reduced acceptor + Oxygen <=> Lycopene + Acceptor + 2 H2O (R04800, EC 1.3.99.30). Catalysed by phytoene desaturase (3,4-didehydrolycopene-forming): FPSE_02161.

[Leucine biosynthesis, 2-oxoisovalerate => 2-oxoisocaproate (module M00432, complete in this genome)]
1) 3-Methyl-2-oxobutanoic acid + Acetyl-CoA <=> alpha-Isopropylmalate. alpha-Isopropylmalate + CoA <=> Acetyl-CoA + 3-Methyl-2-oxobutanoic acid + H2O (R01213, EC 2.3.3.13). Catalysed by 2-isopropylmalate synthase: FPSE_01616.
2) alpha-Isopropylmalate <=> (2R,3S)-3-Isopropylmalate. alpha-Isopropylmalate <=> 2-Isopropylmaleate + H2O (R03968, EC 4.2.1.33). Catalysed by 3-isopropylmalate dehydratase: FPSE_05867. Then: (2R,3S)-3-Isopropylmalate <=> 2-Isopropylmaleate + H2O (R04001, EC 4.2.1.33). Catalysed by 3-isopropylmalate dehydratase: FPSE_05867.
3) (2R,3S)-3-Isopropylmalate => 4-Methyl-2-oxopentanoate. (2R,3S)-3-Isopropylmalate + NAD+ <=> (2S)-2-Isopropyl-3-oxosuccinate + NADH + H+ (R04426, EC 1.1.1.85). Catalysed by 3-isopropylmalate dehydrogenase: FPSE_01571, FPSE_05698. Then: 4-Methyl-2-oxopentanoate + CO2 <=> (2S)-2-Isopropyl-3-oxosuccinate (R01652). Non-enzymatic.

[Neurosporaxanthin biosynthesis, fungi, lycopene => neurosporaxanthin (module M01042, complete in this genome)]
1) Lycopene <=> 3,4-Dehydrolycopene. Lycopene + Reduced acceptor + Oxygen <=> 3,4-Dehydrolycopene + Acceptor + H2O (R07518, EC 1.3.99.30). Catalysed by phytoene desaturase (3,4-didehydrolycopene-forming): FPSE_02161.
2) 3,4-Dehydrolycopene <=> Torulene (R10508, EC 5.5.1.19). Catalysed by 15-cis-phytoene synthase / lycopene beta-cyclase: FPSE_02160.
3) Torulene <=> 4'-Apo-beta,psi-caroten-4'-al. Torulene + Oxygen <=> 4'-Apo-beta,psi-caroten-4'-al + 3-Methyl-2-butenal (R09782, EC 1.13.11.59). Catalysed by torulene dioxygenase: FPSE_11900.
4) 4'-Apo-beta,psi-caroten-4'-al <=> Neurosporaxanthin. 4'-Apo-beta,psi-caroten-4'-al + NAD+ + H2O <=> Neurosporaxanthin + NADH + H+ (R09783, EC 1.2.1.82). Catalysed by beta-apo-4'-carotenal oxygenase: FPSE_03856.

[Phenylalanine biosynthesis, chorismate => phenylpyruvate => phenylalanine (module M00024, complete in this genome)]
1) Chorismate <=> Prephenate (R01715, EC 5.4.99.5). Catalysed by chorismate mutase: FPSE_05880.
2) Prephenate <=> Phenylpyruvate. Prephenate <=> Phenylpyruvate + H2O + CO2 (R01373, EC 4.2.1.51). Catalysed by prephenate dehydratase: FPSE_03522.
3) Phenylpyruvate <=> L-Phenylalanine. L-Phenylalanine + 2-Oxoglutarate <=> Phenylpyruvate + L-Glutamate (R00694, EC 2.6.1.1, 2.6.1.5, 2.6.1.57, 2.6.1.9). Catalysed by histidinol-phosphate aminotransferase: FPSE_05928; aromatic amino acid aminotransferase I / 2-aminoadipate transaminase: FPSE_11596; aspartate aminotransferase, cytoplasmic: FPSE_01045, FPSE_02889, FPSE_09331; aspartate aminotransferase, mitochondrial: FPSE_01319.

[C10-C20 isoprenoid biosynthesis, non-plant eukaryotes (module M00367, complete in this genome)]
1) Dimethylallyl diphosphate + Isopentenyl diphosphate <=> Geranyl diphosphate. Dimethylallyl diphosphate + Isopentenyl diphosphate <=> Diphosphate + Geranyl diphosphate (R01658, EC 2.5.1.1). Catalysed by farnesyl diphosphate synthase: FPSE_11883; geranylgeranyl diphosphate synthase, type III: FPSE_00459, FPSE_10841.
2) Geranyl diphosphate + Isopentenyl diphosphate <=> trans,trans-Farnesyl diphosphate. Geranyl diphosphate + Isopentenyl diphosphate <=> Diphosphate + trans,trans-Farnesyl diphosphate (R02003, EC 2.5.1.10). Catalysed by farnesyl diphosphate synthase: FPSE_11883; geranylgeranyl diphosphate synthase, type III: FPSE_00459, FPSE_10841.
3) trans,trans-Farnesyl diphosphate + Isopentenyl diphosphate <=> Geranylgeranyl diphosphate. trans,trans-Farnesyl diphosphate + Isopentenyl diphosphate <=> Diphosphate + Geranylgeranyl diphosphate (R02061, EC 2.5.1.29). Catalysed by geranylgeranyl diphosphate synthase, type III: FPSE_00459, FPSE_10841.

[Ferricrocin biosynthesis, ornithine => ferricrocin (module M01070, complete in this genome)]
1) L-Ornithine => N5-Hydroxy-L-ornithine. L-Ornithine + NADPH + H+ + Oxygen <=> N5-Hydroxy-L-ornithine + NADP+ + H2O (R10789, EC 1.14.13.195, 1.14.13.196). Catalysed by L-ornithine N5-monooxygenase: SIDA (FPSE_09282).
2) N5-Hydroxy-L-ornithine => N5-Acetyl-N5-hydroxy-L-ornithine. N5-Hydroxy-L-ornithine + Acetyl-CoA <=> N5-Acetyl-N5-hydroxy-L-ornithine + CoA (R13749, EC 2.3.1.-). Catalysed by N5-hydroxyornithine acetyltransferase: FPSE_07439.
3) N5-Acetyl-N5-hydroxy-L-ornithine => Ferricrocin. 3 N5-Acetyl-N5-hydroxy-L-ornithine + 2 Glycine + L-Serine <=> Ferricrocin (R13750). Catalysed by ferricrocin synthase: NPS1 (FPSE_02456), NPS2 (FPSE_09283).

[Heme biosynthesis, plants and bacteria, glutamate => heme (module M00121, partly present)]
1) L-Glutamate <=> L-Glutamyl-tRNA(Glu). tRNA(Glu) + L-Glutamate + ATP <=> L-Glutamyl-tRNA(Glu) + Diphosphate + AMP (R05578, EC 6.1.1.17). Catalysed by glutamyl-tRNA synthetase: FPSE_00142, FPSE_06013.
2) L-Glutamyl-tRNA(Glu) <=> (S)-4-Amino-5-oxopentanoate. Reaction R04109. No gene is listed for this step.
3) (S)-4-Amino-5-oxopentanoate <=> 5-Aminolevulinate. 5-Aminolevulinate <=> (S)-4-Amino-5-oxopentanoate (R02272, EC 5.4.3.8). Catalysed by glutamate-1-semialdehyde 2,1-aminomutase: FPSE_01827.
4) 5-Aminolevulinate <=> Porphobilinogen. Reaction R00036 (FPSE_00477), as in step 2 of module M00868.
5) Porphobilinogen <=> Hydroxymethylbilane. Reaction R00084 (FPSE_07126), as in step 3 of module M00868.
6) Hydroxymethylbilane <=> Uroporphyrinogen III. Reaction R03165 (FPSE_05831), as in step 4 of module M00868.
7) Uroporphyrinogen III <=> Coproporphyrinogen III. Reaction R03197 (FPSE_11529), as in step 5 of module M00868.
8) Coproporphyrinogen III <=> Protoporphyrinogen IX. Reaction R03220 (FPSE_01312), as in step 6 of module M00868.
9) Protoporphyrinogen IX <=> Protoporphyrin. Reaction R03222 (FPSE_11592), as in step 7 of module M00868.
10) Protoporphyrin <=> Heme. Reaction R00310 (FPSE_07174), as in step 8 of module M00868.

[Photorespiration (module M00532, partly present)]
1) D-Ribulose 1,5-bisphosphate <=> 2-Phosphoglycolate + 3-Phospho-D-glycerate. Reaction R03140. No gene is listed for this step.
2) 2-Phosphoglycolate <=> Glycolate. 2-Phosphoglycolate + H2O <=> Glycolate + Orthophosphate (R01334, EC 3.1.3.18). Catalysed by phosphoglycolate phosphatase: FPSE_06658.
3) Glycolate + Oxygen <=> Glyoxylate + Hydrogen peroxide. Reaction R00475. No gene is listed for this step.
4) Hydrogen peroxide <=> Oxygen. 2 Hydrogen peroxide <=> Oxygen + 2 H2O (R00009, EC 1.11.1.6). Catalysed by catalase: FPSE_00230, FPSE_01657, FPSE_01702, FPSE_06296, FPSE_06667, FPSE_09079.
5) From the product of step 3: Glyoxylate + L-Glutamate <=> 2-Oxoglutarate + Glycine. Glycine + 2-Oxoglutarate <=> Glyoxylate + L-Glutamate (R00372, EC 2.6.1.44). Catalysed by alanine-glyoxylate transaminase / serine-glyoxylate transaminase / serine-pyruvate transaminase: FPSE_09810.
  Alternative to step 5: Glyoxylate => Glycine. L-Alanine + Glyoxylate <=> Pyruvate + Glycine (R00369, EC 2.6.1.44). Catalysed by alanine-glyoxylate transaminase / serine-glyoxylate transaminase / serine-pyruvate transaminase: FPSE_09810.
6) Glycine <=> L-Serine. 5,10-Methylenetetrahydrofolate + Glycine + H2O <=> Tetrahydrofolate + L-Serine (R00945, EC 2.1.2.1). Catalysed by glycine hydroxymethyltransferase: FPSE_01006, FPSE_08959, FPSE_10208.
7) L-Serine + Glyoxylate <=> Hydroxypyruvate + Glycine (R00588, EC 2.6.1.45). Catalysed by alanine-glyoxylate transaminase / serine-glyoxylate transaminase / serine-pyruvate transaminase: FPSE_09810.
8) Hydroxypyruvate <=> D-Glycerate. D-Glycerate + NAD+ <=> Hydroxypyruvate + NADH + H+ (R01388, EC 1.1.1.26). Catalysed by glyoxylate reductase: FPSE_06207.
9) D-Glycerate <=> 3-Phospho-D-glycerate. ATP + D-Glycerate <=> ADP + 3-Phospho-D-glycerate (R01514, EC 2.7.1.31). Catalysed by D-glycerate 3-kinase: FPSE_05051, FPSE_05925.
10) From the product of step 7: Glycine <=> Ammonia. Glycine + Tetrahydrofolate + NAD+ <=> 5,10-Methylenetetrahydrofolate + Ammonia + CO2 + NADH + H+ (R01221, EC 1.4.1.27). Catalysed by glycine cleavage system P protein (glycine dehydrogenase): FPSE_08961; dihydrolipoyl dehydrogenase: FPSE_11031; glycine cleavage system T protein (aminomethyltransferase): FPSE_05631; glycine cleavage system H protein: FPSE_07127, FPSE_08960.

[Siroheme biosynthesis, glutamyl-tRNA => siroheme (module M00846, partly present)]
1) L-Glutamyl-tRNA(Glu) <=> (S)-4-Amino-5-oxopentanoate. Reaction R04109. No gene is listed for this step.
2) (S)-4-Amino-5-oxopentanoate <=> 5-Aminolevulinate. Reaction R02272 (FPSE_01827), as in step 3 of module M00121.
3) 5-Aminolevulinate <=> Porphobilinogen. Reaction R00036 (FPSE_00477), as in step 2 of module M00868.
4) Porphobilinogen <=> Hydroxymethylbilane. Reaction R00084 (FPSE_07126), as in step 3 of module M00868.
5) Hydroxymethylbilane <=> Uroporphyrinogen III. Reaction R03165 (FPSE_05831), as in step 4 of module M00868.
6) Uroporphyrinogen III <=> Precorrin 2. 2 S-Adenosyl-L-methionine + Uroporphyrinogen III <=> 2 S-Adenosyl-L-homocysteine + Precorrin 2 (R03194, EC 2.1.1.107). Catalysed by uroporphyrin-III C-methyltransferase: FPSE_07549.
7) Precorrin 2 <=> Sirohydrochlorin. Precorrin 2 + NAD+ <=> Sirohydrochlorin + NADH + H+ (R03947, EC 1.3.1.76). Catalysed by precorrin-2 dehydrogenase / sirohydrochlorin ferrochelatase: FPSE_10426.
8) Sirohydrochlorin <=> Siroheme. Siroheme + 2 H+ <=> Fe2+ + Sirohydrochlorin (R02864, EC 4.99.1.4). Catalysed by precorrin-2 dehydrogenase / sirohydrochlorin ferrochelatase: FPSE_10426.

[Riboflavin biosynthesis, plants and bacteria, GTP => riboflavin/FMN/FAD (module M00125, partly present)]
1) GTP <=> 2,5-Diamino-6-(5-phospho-D-ribosylamino)pyrimidin-4(3H)-one. GTP + 4 H2O <=> Formate + 2,5-Diamino-6-(5-phospho-D-ribosylamino)pyrimidin-4(3H)-one + 2 Orthophosphate (R00425, EC 3.5.4.25). Catalysed by GTP cyclohydrolase II: FPSE_08290.
2) 2,5-Diamino-6-(5-phospho-D-ribosylamino)pyrimidin-4(3H)-one <=> 5-Amino-6-(5'-phosphoribosylamino)uracil. Reaction R03459. No gene is listed for this step.
3) 5-Amino-6-(5'-phosphoribosylamino)uracil <=> 5-Amino-6-(5'-phospho-D-ribitylamino)uracil. Reaction R03458. No gene is listed for this step.
4) 5-Amino-6-(5'-phospho-D-ribitylamino)uracil <=> 5-Amino-6-(1-D-ribitylamino)uracil. Reaction R07280. No gene is listed for this step.
5) New starting compound: D-Ribulose 5-phosphate <=> L-3,4-Dihydroxybutan-2-one 4-phosphate. D-Ribulose 5-phosphate <=> L-3,4-Dihydroxybutan-2-one 4-phosphate + Formate (R07281, EC 4.1.99.12). Catalysed by 3,4-dihydroxy 2-butanone 4-phosphate synthase: FPSE_05668.
6) 5-Amino-6-(1-D-ribitylamino)uracil + L-3,4-Dihydroxybutan-2-one 4-phosphate <=> 6,7-Dimethyl-8-(D-ribityl)lumazine. 5-Amino-6-(1-D-ribitylamino)uracil + L-3,4-Dihydroxybutan-2-one 4-phosphate <=> 6,7-Dimethyl-8-(D-ribityl)lumazine + 2 H2O + Orthophosphate (R04457, EC 2.5.1.78). Catalysed by 6,7-dimethyl-8-ribityllumazine synthase: FPSE_02593.
7) 6,7-Dimethyl-8-(D-ribityl)lumazine <=> Riboflavin. 2 6,7-Dimethyl-8-(D-ribityl)lumazine <=> Riboflavin + 5-Amino-6-(1-D-ribitylamino)uracil (R00066, EC 2.5.1.9). Catalysed by riboflavin synthase: FPSE_01032.
8) Riboflavin <=> FMN. ATP + Riboflavin <=> ADP + FMN (R00549, EC 2.7.1.26). Catalysed by riboflavin kinase: FPSE_06036.
9) FMN <=> FAD. ATP + FMN <=> Diphosphate + FAD (R00161, EC 2.7.7.2). Catalysed by FAD synthetase: FPSE_07422.

[Pantothenate biosynthesis, valine/L-aspartate => pantothenate (module M00119, partly present)]
1) L-Valine <=> 3-Methyl-2-oxobutanoic acid. Reaction R01214 (FPSE_06298, FPSE_07804, FPSE_07820, FPSE_10075, FPSE_10736, FPSE_10806), as in step 5 of module M00019.
2) 3-Methyl-2-oxobutanoic acid <=> 2-Dehydropantoate. 5,10-Methylenetetrahydrofolate + 3-Methyl-2-oxobutanoic acid + H2O <=> Tetrahydrofolate + 2-Dehydropantoate (R01226, EC 2.1.2.11). Catalysed by 3-methyl-2-oxobutanoate hydroxymethyltransferase: FPSE_09704.
3) 2-Dehydropantoate <=> (R)-Pantoate. (R)-Pantoate + NADP+ <=> 2-Dehydropantoate + NADPH + H+ (R02472, EC 1.1.1.169). Catalysed by 2-dehydropantoate 2-reductase: FPSE_08659, FPSE_09011.
4) New starting compound: L-Aspartate <=> beta-Alanine. L-Aspartate <=> beta-Alanine + CO2 (R00489, EC 4.1.1.15). Catalysed by glutamate decarboxylase: FPSE_00762, FPSE_02768, FPSE_07528.
5) (R)-Pantoate + beta-Alanine <=> Pantothenate. ATP + (R)-Pantoate + beta-Alanine <=> AMP + Diphosphate + Pantothenate (R02473, EC 6.3.2.1). Catalysed by pantoate--beta-alanine ligase: FPSE_10391.

[Ornithine-ammonia cycle (module M00978, partly present)]
1) Ammonia <=> L-Glutamine. ATP + L-Glutamate + Ammonia <=> ADP + Orthophosphate + L-Glutamine (R00253, EC 6.3.1.2). Catalysed by glutamine synthetase: FPSE_03607, FPSE_06921.
2) L-Glutamine <=> Carbamoyl phosphate. 2 ATP + L-Glutamine + HCO3- + H2O <=> 2 ADP + Orthophosphate + L-Glutamate + Carbamoyl phosphate (R00575, EC 6.3.5.5). Catalysed by carbamoyl-phosphate synthase large subunit: FPSE_01794; carbamoyl-phosphate synthase small subunit: FPSE_00925; carbamoyl-phosphate synthase / aspartate carbamoyltransferase: FPSE_05918.
3) Carbamoyl phosphate <=> L-Citrulline. Carbamoyl phosphate + L-Ornithine <=> Orthophosphate + L-Citrulline (R01398, EC 2.1.3.3). Catalysed by ornithine carbamoyltransferase: FPSE_00995.
